SRR9222236.asm1 (Gibbons-Lab/2021_microbiome_course_data): Glycine, serine and threonine metabolism
Organism: an organism or community that the file does not name
6 reactions and 6 genes.
The model file names no subsystems; reactions are grouped by the subsystem or pathway that their identifiers have in BiGG, VMH, KEGG or MetaCyc, so a group may be only a fragment of its pathway.

- Choline + NADP+ => Betaine aldehyde + H+ + NADPH in the cytosol. CHOLD3, encoded by k79_23_55 or k79_61_92.
- Betaine aldehyde + H2O + NAD+ => Glycine betaine + 2 H+ + NADH in the cytosol. Betaine-aldehyde dehydrogenase (EC 1.2.1.8), encoded by k79_99_63.
- L-Serine => 2-aminoprop-2-enoate + H2O + H+ in the cytosol. SERDA, encoded by k79_125_41.
- 2-aminoprop-2-enoate + H2O + H+ => Ammonium + Pyruvate in the cytosol. APDH, no gene assigned.
- L-Serine <=> D-Serine in the cytosol. Serine racemase (EC 5.1.1.10, 5.1.1.18), encoded by k79_7_17.
- L-Serine => H+ + Ammonia + Pyruvate in the cytosol. L-serine ammonia-lyase (EC 4.3.1.15, 4.3.1.17, 4.3.1.19), encoded by k79_32_15.